beta-Lactam resistance - Labrenzia sp. CP4
KEGG pathway lap01501
Organism: Labrenzia sp. CP4 (Prokaryotes > Bacteria > Alphaproteobacteria > Labrenzia)
Derived from the reference map by orthology, which does not show that the pathway is active here.
Only part of this genome's gene assignments is listed here.
Class: Human Diseases > Drug resistance: antimicrobial

[Interactions and regulation (reference wiring, genes placed by orthology)]
* ACP90_19610 [penP] inhibits beta-Lactam antibiotics.
* beta-Lactam antibiotics inhibits ACP90_00500 [mrcA]/ACP90_11915 [mrcA]/ACP90_13520 [mrcA], ACP90_09260 [ftsI] and the complex of ACP90_03505 [acrB] group (ACP90_03505 [acrB], ACP90_03760 [acrB], ACP90_14275 [acrB], ACP90_19745 [acrB], ACP90_25940 [acrB]) + ACP90_03500 [acrA] group (ACP90_03500 [acrA], ACP90_03765 [acrA], ACP90_14270 [acrA], ACP90_19750 [acrA], ACP90_25945 [acrA]) + ACP90_05285 [tolC]/ACP90_15310 [tolC].
* beta-Lactam antibiotics indirectly activates ACP90_19930 [oppA] group (ACP90_19930 [oppA], ACP90_19925 [oppB], ACP90_19920 [oppC], ACP90_19915 [oppF]).
* ACP90_19930 [oppA] group indirectly activates ACP90_15165 [nagZ].

[Genes]
* ACP90_15165: beta-hexosaminidase [K01207; EC 3.2.1.52]
* ACP90_03500: membrane protein [K03585]
* ACP90_03765: hemolysin D [K03585]
* ACP90_14270: RND transporter [K03585]
* ACP90_19750: secretion protein HylD [K03585]
* ACP90_25945: hypothetical protein [K03585]
* ACP90_09260: cell division protein [K03587; EC 3.4.16.4]
* ACP90_00500: penicillin-binding protein [K05366; EC 2.4.99.28, 3.4.16.4]
* ACP90_11915: penicillin-binding protein [K05366; EC 2.4.99.28, 3.4.16.4]
* ACP90_13520: penicillin-binding protein [K05366; EC 2.4.99.28, 3.4.16.4]
* ACP90_19915: microcin ABC transporter ATP-binding protein [K10823]
* ACP90_05285: type I secretion protein TolC [K12340]
* ACP90_15310: type I secretion protein TolC [K12340]
* ACP90_19930: ABC transporter substrate-binding protein [K15580]
* ACP90_19925: ABC transporter [K15581]
* ACP90_19920: peptide ABC transporter permease [K15582]
* ACP90_19610: class A beta-lactamase [K17836; EC 3.5.2.6]
* ACP90_03505: multidrug transporter AcrB [K18138]
* ACP90_03760: multidrug transporter [K18138]
* ACP90_14275: RND transporter [K18138]
* ACP90_19745: multidrug transporter AcrB [K18138]
* ACP90_25940: acriflavine resistance protein B [K18138]
